Path2Models BMID000000141661: Valine, leucine and isoleucine biosynthesis
Organism: Yersinia pseudotuberculosis serotype I (strain IP32953)
24 reactions and 17 genes.
The model assigns no subsystems; reactions are grouped by the KEGG pathway of their KEGG reaction, so a group may be only a fragment of its pathway. Arrows are two-way because the pipeline did not curate directions.

1. R03898, EC 4.2.1.35
   H2O + citraconate(2-) <-> D-erythro-3-methylmalate(2-)  (intracellular)
   Genes: YPTB0669 or YPTB0670

2. (2R,3S)-3-methylmalate:NAD+ oxidoreductase, EC 1.1.1.85, 1.1.1.n5
   NADH(2-) + CO(2) + 2-oxobutanoate <-> D-erythro-3-methylmalate(2-) + NAD(+)  (intracellular)
   Genes: YPTB0671

3. 3-Isopropylmalate:NAD+ oxidoreductase, EC 1.1.1.85
   H(+) + NADH(2-) + (2S)-2-isopropyl-3-oxosuccinate(2-) <-> NAD(+) + (2R,3S)-3-isopropylmalate(2-)  (intracellular)
   Genes: YPTB0671

4. 3-Isopropylmalate hydro-lyase, EC 4.2.1.33
   (2R,3S)-3-isopropylmalate(2-) <-> 2-isopropylmaleate(2-) + H2O  (intracellular)
   Genes: YPTB0669 or YPTB0670

5. 2-Isopropylmalate hydro-lyase, EC 4.2.1.33
   (2S)-2-isopropylmalate(2-) <-> 2-isopropylmaleate(2-) + H2O  (intracellular)
   Genes: YPTB0669 or YPTB0670

6. L-leucine:NAD+ oxidoreductase (deaminating), EC 1.4.1.9
   H(+) + NADH(2-) + NH4(+) + 4-methyl-2-oxopentanoate <-> L-leucine zwitterion + H2O + NAD(+)  (intracellular)
   Genes: YPTB0136

7. L-Leucine:2-oxoglutarate aminotransferase, EC 2.6.1.42, 2.6.1.6, 2.6.1.67
   4-methyl-2-oxopentanoate + L-glutamate <-> L-leucine zwitterion + 2-oxoglutarate  (intracellular)
   Genes: YPTB0136

8. L-Valine:2-oxoglutarate aminotransferase, EC 2.6.1.42, 2.6.1.6
   3-methyl-2-oxobutanoate + L-glutamate <-> L-valine zwitterion + 2-oxoglutarate  (intracellular)
   Genes: YPTB0136 or YPTB2589 or YPTB3907

9. L-Isoleucine:2-oxoglutarate aminotransferase, EC 2.6.1.42, 2.6.1.67
   2-oxoglutarate + L-isoleucine zwitterion <-> (S)-3-methyl-2-oxovalerate + L-glutamate  (intracellular)
   Genes: YPTB0136

10. (R)-2,3-Dihydroxy-3-methylpentanoate hydro-lyase, EC 4.2.1.9
   H2O + (S)-3-methyl-2-oxovalerate <-> (2R,3R)-2,3-dihydroxy-3-methylpentanoate  (intracellular)
   Genes: YPTB0137

11. (R)-2,3-Dihydroxy-3-methylpentanoate:NADP+ oxidoreductase (isomerizing), EC 1.1.1.86
   H(+) + (R)-3-hydroxy-3-methyl-2-oxopentanoate + NADPH <-> (2R,3R)-2,3-dihydroxy-3-methylpentanoate + NADP(+)  (intracellular)
   Genes: YPTB0145

12. (R)-2,3-Dihydroxy-3-methylbutanoate:NADP+ oxidoreductase (isomerizing), EC 1.1.1.86
   H(+) + 3-hydroxy-3-methyl-2-oxobutanoate + NADPH <-> NADP(+) + 2,3-dihydroxy-3-methylbutanoate  (intracellular)
   Genes: YPTB0145

13. 2,3-Dihydroxy-3-methylbutanoate hydro-lyase, EC 4.2.1.9
   2,3-dihydroxy-3-methylbutanoate <-> H2O + 3-methyl-2-oxobutanoate  (intracellular)
   Genes: YPTB0137

14. acetyl-CoA:3-methyl-2-oxobutanoate C-acetyltransferase (thioester-hydrolysing, carboxymethyl-forming), EC 2.3.3.13, 4.1.3.12
   H2O + acetyl-CoA(4-) + 3-methyl-2-oxobutanoate <-> H(+) + CoA + (2S)-2-isopropylmalate(2-)  (intracellular)
   Genes: YPTB0672

15. L-Valine:pyruvate aminotransferase, EC 2.6.1.66
   3-methyl-2-oxobutanoate + L-alanine zwitterion <-> L-valine zwitterion + pyruvate  (intracellular)
   Genes: YPTB2589 or YPTB3907 or YPTB0136

16. pyruvate:2-oxobutanoate acetaldehydetransferase (decarboxylating), EC 2.2.1.6, 4.1.3.18
   H(+) + 2-oxobutanoate + pyruvate <-> (S)-2-hydroxy-2-ethyl-3-oxobutanoate + CO(2)  (intracellular)
   Genes: YPTB0134 or YPTB0135 or YPTB0675 or YPTB0676 or YPTB2216 or YPTB2217

17. (S)-2-Aceto-2-hydroxybutanoate:NADP+ oxidoreductase (isomerizing), EC 1.1.1.86, 5.4.99.3
   (S)-2-hydroxy-2-ethyl-3-oxobutanoate <-> (R)-3-hydroxy-3-methyl-2-oxopentanoate  (intracellular)
   Genes: YPTB0145

18. pyruvate:pyruvate acetaldehydetransferase (decarboxylating), EC 2.2.1.6, 4.1.3.18
   H(+) + 2 pyruvate <-> CO(2) + 2-acetyllactate  (intracellular)
   Genes: YPTB0134 or YPTB0135 or YPTB0675 or YPTB0676 or YPTB2216 or YPTB2217

19. 2-Acetolactate methylmutase, EC 1.1.1.86, 5.4.99.3
   3-hydroxy-3-methyl-2-oxobutanoate <-> 2-acetyllactate  (intracellular)
   Genes: YPTB0145

20. R01652, EC 1.1.1.85
   H(+) + (2S)-2-isopropyl-3-oxosuccinate(2-) <-> CO(2) + 4-methyl-2-oxopentanoate  (intracellular)
   Genes: YPTB0671

21. L-Valine:NAD+ oxidoreductase(deaminating), EC 1.4.1.23, 1.4.1.9
   H(+) + NADH(2-) + NH4(+) + 3-methyl-2-oxobutanoate <-> L-valine zwitterion + H2O + NAD(+)  (intracellular)
   Genes: YPTB0136 or YPTB2589 or YPTB3907

22. L-Isoleucine:NAD+ oxidoreductase(deaminating), EC 1.4.1.9
   H2O + L-isoleucine zwitterion + NAD(+) <-> H(+) + NADH(2-) + NH4(+) + (S)-3-methyl-2-oxovalerate  (intracellular)
   Genes: YPTB0136

23. L-threonine ammonia-lyase (2-oxobutanoate-forming), EC 4.3.1.19
   NH4(+) + 2-oxobutanoate <-> L-threonine zwitterion  (intracellular)
   Genes: YPTB0138 or YPTB3901

24. (R)-2-Methylmalate hydro-lyase, EC 4.2.1.35
   H2O + citraconate(2-) <-> D-citramalate(2-)  (intracellular)
   Genes: YPTB0669 or YPTB0670